One subsystem of KBase model GCF_000012005.1, a genome-scale metabolic model of Shigella dysenteriae Sd197: 3 reactions and 4 genes.
The model file names no subsystems; reactions are grouped by the subsystem or pathway that their identifiers have in BiGG, VMH, KEGG or MetaCyc, so a group may be only a fragment of its pathway.

1. ATP:acetate phosphotransferase, EC 2.7.2.1, 2.7.2.15
   ATP + Acetate ⇌ ADP + Acetylphosphate  (cytosol)
   Genes: SDY_3307 and SDY_2492

2. acetyl-CoA:phosphate acetyltransferase, EC 2.3.1.8
   Phosphate + Acetyl-CoA ⇌ CoA + Acetylphosphate  (cytosol)
   Genes: SDY_2493

3. Taurine, 2-oxoglutarate:O2 oxidoreductase (sulfite-forming), EC 1.14.11.17
   O2 + 2-Oxoglutarate + Taurine → CO2 + Succinate + Sulfite + Aminoacetaldehyde  (cytosol)
   Genes: SDY_0502

Genes: SDY_3307, SDY_2492, SDY_2493, SDY_0502

Subsystem: Taurine and hypotaurine metabolism